output_orthofinder_from_LF82 (PaulineGHG/aucomana): partial TCA cycle (obligate autotrophs)
Organism: an organism or community that the file does not name
7 reactions and 9 genes.

1. Fumarate hydratase class II
   (S)-malate <-> H2O + fumarate  (cytosol)
   Genes: (SF4101) or (SF1634) or (SF1635)

2. Succinate dehydrogenase hydrophobic membrane anchor
   an electron-transfer quinone + succinate <-> an electron-transfer quinol + fumarate  (cytosol)
   Genes: SF0575

3. Phosphoenolpyruvate carboxylase
   phosphoenolpyruvate + hydrogencarbonate -> phosphate + oxaloacetate  (cytosol)
   Genes: SF4033

4. Citrate synthase
   acetyl-CoA + H2O + oxaloacetate -> citrate + CoA + H+  (cytosol)
   Genes: SF0577

5. aconitate hydratase 2
   citrate <-> cis-aconitate + H2O  (cytosol)
   Genes: (SF1280) or (SF0115)

6. cis-aconitate hydratase
   cis-aconitate + H2O <-> D-threo-isocitrate  (cytosol)
   Genes: (SF1280) or (SF0115)

7. Isocitrate dehydrogenase [NadP]
   D-threo-isocitrate + NADP+ <-> 2-oxoglutarate + CO2 + NADPH  (cytosol)
   Genes: SF1155